Fatty acid oxidation in an organism or community that the file does not name (part 3 of 3)
Subsystem of Skeletal Muscle ['T3(81360)'] (ACabbia/tissueModels-distance), a genome-scale metabolic model of an organism or community that the file does not name. It holds 435 reactions and 64 genes.
The model file names no subsystems; reactions are grouped by the subsystem or pathway that their identifiers have in BiGG, VMH, KEGG or MetaCyc, so a group may be only a fragment of its pathway.

305. isomerization(C12:2)x (FAOXC122x)
   4 H+ + (3Z,6Z)-dodecadienoyl-CoA(4-) => 2,6-dodecadienoylcoa  (peroxisome)
   Genes: HGNC:14601 or HGNC:3247

306. fatty acid beta oxidation(C12:2-->C10:1)x (FOAXC122C101x)
   2,6-dodecadienoylcoa + coenzyme A(4-) + H2O + NAD(1-) => acetyl-CoA(4-) + cis-dec-4-enoyl-CoA + H+ + NADH(2-)  (peroxisome)
   Genes: HGNC:3247 and HGNC:5213 and HGNC:82

307. RE1519 (RE1519X)
   cis-dec-4-enoyl-CoA + FAD => (2-trans,4-cis)-deca-2,4-dienoyl-CoA + FADH2(2-)  (peroxisome)

308. RE1516 (RE1516X)
   FAD + linoleoyl-CoA <=> trans,cis,cis-2,9,12-octadecatrienoyl-CoA + FADH2(2-)  (peroxisome)

309. RE1523 (RE1523X)
   trans,cis,cis-2,9,12-octadecatrienoyl-CoA + H2O <=> (3S)-3-hydroxylinoleoyl-CoA  (peroxisome)
   Genes: HGNC:3247

310. fatty acid beta oxidation(C10:1-->C10:2)x (FAOXC101C102x)
   cis-dec-4-enoyl-CoA + dioxygen => (2-trans,4-cis)-deca-2,4-dienoyl-CoA + hydrogen peroxide  (peroxisome)
   Genes: HGNC:119

311. fatty acid beta oxidation(C14:3-->C12:3)x (FAOXC143C123x)
   5,8,11-tetradecatrienoylcoa + coenzyme A(4-) + H2O + NAD(1-) + dioxygen => 3,6,9-dodecatrienoylcoa + acetyl-CoA(4-) + hydrogen peroxide + H+ + NADH(2-)  (peroxisome)
   Genes: HGNC:119 and HGNC:3247 and HGNC:5213 and HGNC:82

312. isomerization(C12:3)x (FAOXC123x)
   3,6,9-dodecatrienoylcoa => 2,6,9-dodecatrienoylcoa  (peroxisome)
   Genes: HGNC:14601 or HGNC:3247

313. fatty acid beta oxidation(C14DC-->C12DC)x (FAOXC14DCC12DCx)
   tetradecanedioylcoa + coenzyme A(4-) + H2O + NAD(1-) + dioxygen => acetyl-CoA(4-) + dodecanedioylcoa + hydrogen peroxide + H+ + NADH(2-)  (peroxisome)
   Genes: HGNC:119 and HGNC:3247 and HGNC:5213 and HGNC:82

314. fatty acid beta xoidation(C16:1-->C14:1)x (FAOXC161C141x)
   coenzyme A(4-) + H2O + 7-hexadecenoylcoa + NAD(1-) + dioxygen => acetyl-CoA(4-) + hydrogen peroxide + H+ + NADH(2-) + 5-tetradecenoylcoa  (peroxisome)
   Genes: HGNC:119 and HGNC:3247 and HGNC:5213 and HGNC:82

315. fatty acid beta oxidation(C16:3-->C14:2)x (FAOXC163C142x)
   2,7,10-hexadecatrienoylcoa + coenzyme A(4-) + H2O + NAD(1-) => acetyl-CoA(4-) + H+ + NADH(2-) + (3E,5Z)-tetradecadienoyl-CoA(4-)  (peroxisome)
   Genes: HGNC:3247 and HGNC:5213 and HGNC:82

316. fatty acid beta oxidation(C16:4-->C14:3)x (FAOXC164C143x)
   2,7,10,13-hexadecatetraenoylcoa + coenzyme A(4-) + H2O + NAD(1-) => 5,8,11-tetradecatrienoylcoa + acetyl-CoA(4-) + H+ + NADH(2-)  (peroxisome)
   Genes: HGNC:3247 and HGNC:5213 and HGNC:82

317. fatty acid beta oxidation(C16DC-->C14DC)x (FAOXC16DCC14DCx)
   coenzyme A(4-) + H2O + hexadecanedioylcoa + NAD(1-) + dioxygen => acetyl-CoA(4-) + tetradecanedioylcoa + hydrogen peroxide + H+ + NADH(2-)  (peroxisome)
   Genes: HGNC:119 and HGNC:3247 and HGNC:5213 and HGNC:82

318. fatty acid beta xoidation(C18:1-->C16:1)x (FAOXC181C161x)
   coenzyme A(4-) + H2O + NAD(1-) + dioxygen + oleoyl-CoA(4-) => acetyl-CoA(4-) + hydrogen peroxide + H+ + 7-hexadecenoylcoa + NADH(2-)  (peroxisome)
   Genes: HGNC:119 and HGNC:3247 and HGNC:5213 and HGNC:82

319. fatty acid beta oxidation(C18:4-->C16:3)x (FAOXC184C163x)
   2,6,9,12-octadecatetraenoylcoa + coenzyme A(4-) + H2O + NAD(1-) => 4,7,10-hexadecatrienoylcoa + acetyl-CoA(4-) + H+ + NADH(2-)  (peroxisome)
   Genes: HGNC:3247 and HGNC:5213 and HGNC:82

320. fatty acid beta oxidation(C16:3-->C16:4)x (FAOXC163C164x)
   4,7,10-hexadecatrienoylcoa + dioxygen => hydrogen peroxide + 2,4,7,10-hexadecatetraenoylcoa  (peroxisome)
   Genes: HGNC:119

321. fatty acid beta oxidation(C16:4-->C16:3)x (FAOXC164C163x)
   H+ + 2,4,7,10-hexadecatetraenoylcoa + NADPH(4-) => 3,7,10-hexadecatrienoylcoa + NADP(3-)  (peroxisome)
   Genes: HGNC:2754

322. isomerization(C16:3)x (FAOXC163x)
   3,7,10-hexadecatrienoylcoa => 2,7,10-hexadecatrienoylcoa  (peroxisome)
   Genes: HGNC:14601 or HGNC:3247

323. fatty acid beta oxidation(C18:4-->C16:4)x (FAOXC184C164x)
   coenzyme A(4-) + H2O + NAD(1-) + dioxygen + (6Z,9Z,12Z,15Z)-octadecatetraenoyl-CoA(4-) => 4,7,10,13-hexadecatetraenoylcoa + acetyl-CoA(4-) + hydrogen peroxide + H+ + NADH(2-)  (peroxisome)
   Genes: HGNC:119 and HGNC:3247 and HGNC:5213 and HGNC:82

324. fatty acid beta oxidation(C16:4-->C16:5)x (FAOXC164C165x)
   4,7,10,13-hexadecatetraenoylcoa + dioxygen => hydrogen peroxide + 2,4,7,10,13-hexadecapentaenoylcoa  (peroxisome)
   Genes: HGNC:119

325. fatty acid beta oxidation(C16:5-->C16:4)x (FAOXC165C164x)
   H+ + 2,4,7,10,13-hexadecapentaenoylcoa + NADPH(4-) => 3,7,10,13-hexadecatetraenoylcoa + NADP(3-)  (peroxisome)
   Genes: HGNC:2754

326. isomerization(C16:4)x (FAOXC164x)
   3,7,10,13-hexadecatetraenoylcoa => 2,7,10,13-hexadecatetraenoylcoa  (peroxisome)
   Genes: HGNC:14601 or HGNC:3247

327. fatty acid beta xoidation(C20:1-->C18:1)x (FAOXC201C181x)
   coenzyme A(4-) + 11-eicosenoylcoa + H2O + NAD(1-) + dioxygen => acetyl-CoA(4-) + hydrogen peroxide + H+ + NADH(2-) + oleoyl-CoA(4-)  (peroxisome)
   Genes: HGNC:119 and HGNC:3247 and HGNC:5213 and HGNC:82

328. fatty acid beta oxidation(C20:5-->C18:4)x (FAOXC205C184x)
   coenzyme A(4-) + 2,5,8,11,14-eicosapentaenoylcoa + H2O + NAD(1-) => 3,6,9,12-octadecatetraenoylcoa + acetyl-CoA(4-) + H+ + NADH(2-)  (peroxisome)
   Genes: HGNC:3247 and HGNC:5213 and HGNC:82

329. isomerization(C18:4)x (FAOXC184x)
   3,6,9,12-octadecatetraenoylcoa => 2,6,9,12-octadecatetraenoylcoa  (peroxisome)
   Genes: HGNC:14601 or HGNC:3247

330. fatty acid beta oxidation(C22:1-->C20:1)x (FAOXC221C201x)
   coenzyme A(4-) + 13-docosenoylcoa + H2O + NAD(1-) + dioxygen => acetyl-CoA(4-) + 11-eicosenoylcoa + hydrogen peroxide + H+ + NADH(2-)  (peroxisome)
   Genes: HGNC:119 and HGNC:3247 and HGNC:5213 and HGNC:82

331. fatty acid beta oxidation(C22:5-->C20:4)x (FAOXC225C204x)
   2,7,10,13,16-docosapentenoylcoa + coenzyme A(4-) + H2O + NAD(1-) => acetyl-CoA(4-) + 5,8,11,14-eicosatetraenoylcoa + H+ + NADH(2-)  (peroxisome)
   Genes: HGNC:3247 and HGNC:5213 and HGNC:82

332. fatty acid beta oxidation(C20:4-->C20:5)x (FAOXC204C205x)
   5,8,11,14-eicosatetraenoylcoa + dioxygen => 2,5,8,11,14-eicosapentaenoylcoa + hydrogen peroxide  (peroxisome)
   Genes: HGNC:119

333. fatty acid beta oxidation(C24:1-->C22:1)x (FAOXC241C221x)
   coenzyme A(4-) + H2O + NAD(1-) + (15Z)-tetracosenoyl-CoA(4-) + dioxygen => acetyl-CoA(4-) + 13-docosenoylcoa + hydrogen peroxide + H+ + NADH(2-)  (peroxisome)
   Genes: (HGNC:10606 and HGNC:119 and HGNC:5213) or (HGNC:119 and HGNC:5213 and HGNC:82)

334. Fatty acid beta oxidation(C24-->C22)x (FAOXC24C22x)
   coenzyme A(4-) + H2O + NAD(1-) + dioxygen + tetracosanoyl-CoA(4-) => acetyl-CoA(4-) + behenoyl-CoA(4-) + hydrogen peroxide + H+ + NADH(2-)  (peroxisome)
   Genes: HGNC:119 and HGNC:3247 and HGNC:5213 and HGNC:82

335. Beta oxidation of long chain fatty acid (FAOXC220200x)
   coenzyme A(4-) + behenoyl-CoA(4-) + H2O + NAD(1-) + dioxygen => acetyl-CoA(4-) + icosanoyl-CoA + hydrogen peroxide + H+ + NADH(2-)  (peroxisome)
   Genes: (HGNC:10606 and HGNC:119 and (HGNC:3247 or HGNC:5213)) or (HGNC:119 and (HGNC:3247 or HGNC:5213) and HGNC:82)

336. Beta oxidation of long chain fatty acid (FAOXC101_4Zx)
   cis-dec-4-enoyl-CoA + coenzyme A(4-) + H2O + NAD(1-) + NADPH(4-) + dioxygen => acetyl-CoA(4-) + hydrogen peroxide + NADH(2-) + NADP(3-) + octanoyl-CoA(4-)  (peroxisome)
   Genes: (HGNC:10606 and HGNC:119 and HGNC:2754 and (HGNC:3247 or HGNC:5213)) or (HGNC:119 and HGNC:2754 and (HGNC:3247 or HGNC:5213) and HGNC:82)

337. Beta oxidation of long chain fatty acid (FAOXC120100x)
   coenzyme A(4-) + lauroyl-CoA(4-) + H2O + NAD(1-) + dioxygen => acetyl-CoA(4-) + decanoyl-CoA(4-) + hydrogen peroxide + H+ + NADH(2-)  (peroxisome)
   Genes: (HGNC:10606 and HGNC:119 and (HGNC:3247 or HGNC:5213)) or (HGNC:119 and (HGNC:3247 or HGNC:5213) and HGNC:82)

338. Beta oxidation of long chain fatty acid (FAOXC122_3Z_6Zx)
   C12:2 fatty acyl-coa, derived from C18:3 + coenzyme A(4-) + H2O + NAD(1-) => acetyl-CoA(4-) + cis-dec-4-enoyl-CoA + H+ + NADH(2-)  (peroxisome)
   Genes: (HGNC:10606 and (HGNC:3247 or HGNC:5213)) or ((HGNC:3247 or HGNC:5213) and HGNC:82)

339. Beta oxidation of long chain fatty acid (FAOXC140120x)
   coenzyme A(4-) + H2O + NAD(1-) + dioxygen + myristoyl-CoA(4-) => acetyl-CoA(4-) + lauroyl-CoA(4-) + hydrogen peroxide + H+ + NADH(2-)  (peroxisome)
   Genes: (HGNC:10606 and HGNC:119 and (HGNC:3247 or HGNC:5213)) or (HGNC:119 and (HGNC:3247 or HGNC:5213) and HGNC:82)

340. Beta oxidation of long chain fatty acid (FAOXC142_5Z_8Zx)
   C14:2 fatty acyl-coa, derived from C18:3 + coenzyme A(4-) + H2O + NAD(1-) + dioxygen => acetyl-CoA(4-) + C12:2 fatty acyl-coa, derived from C18:3 + hydrogen peroxide + H+ + NADH(2-)  (peroxisome)
   Genes: (HGNC:10606 and HGNC:119 and (HGNC:3247 or HGNC:5213)) or (HGNC:119 and (HGNC:3247 or HGNC:5213) and HGNC:82)

341. Beta oxidation of long chain fatty acid (FAOXC160140x)
   coenzyme A(4-) + H2O + NAD(1-) + dioxygen + palmitoyl-CoA(4-) => acetyl-CoA(4-) + hydrogen peroxide + H+ + NADH(2-) + myristoyl-CoA(4-)  (peroxisome)
   Genes: (HGNC:10606 and HGNC:119 and (HGNC:3247 or HGNC:5213)) or (HGNC:119 and (HGNC:3247 or HGNC:5213) and HGNC:82)

342. EC:1.3.3.6 (r1444)
   dioxygen + myristoyl-CoA(4-) => hydrogen peroxide + trans-tetradec-2-enoyl-CoA(4-)  (peroxisome)
   Genes: HGNC:119 or HGNC:121

343. (S)-3-Hydroxytetradecanoyl-CoA hydro-lyase Fatty acid elongation in mitochondria / Fatty acid metabolism EC:4.2.1.17 (r0721)
   H2O + trans-tetradec-2-enoyl-CoA(4-) => (S)-3-hydroxytetradecanoyl-CoA(4-)  (peroxisome)
   Genes: HGNC:3151 and HGNC:3247 and HGNC:4801

344. Beta oxidation of long chain fatty acid (FAOXC163_4Z_7Z_10Zx)
   C16:3 fatty acyl-coa, derived from C18:3 + coenzyme A(4-) + H2O + NAD(1-) + NADPH(4-) + dioxygen => acetyl-CoA(4-) + C14:2 fatty acyl-coa, derived from C18:3 + hydrogen peroxide + NADH(2-) + NADP(3-)  (peroxisome)
   Genes: (HGNC:10606 and HGNC:119 and HGNC:2754 and (HGNC:3247 or HGNC:5213)) or (HGNC:119 and HGNC:2754 and (HGNC:3247 or HGNC:5213) and HGNC:82)

345. Beta oxidation of long chain fatty acid (FAOXC183_6Z_9Z_12Zx)
   coenzyme A(4-) + H2O + gamma-linolenoyl-CoA(4-) + NAD(1-) + dioxygen => acetyl-CoA(4-) + C16:3 fatty acyl-coa, derived from C18:3 + hydrogen peroxide + H+ + NADH(2-)  (peroxisome)
   Genes: (HGNC:10606 and HGNC:119 and (HGNC:3247 or HGNC:5213)) or (HGNC:119 and (HGNC:3247 or HGNC:5213) and HGNC:82)

346. Beta oxidation of long chain fatty acid (FAOXC184_3Z_6Z_9Z_12Zx)
   C18:4 fatty acyl-coa + coenzyme A(4-) + H2O + NAD(1-) => acetyl-CoA(4-) + C16:3 fatty acyl-coa, derived from C18:3 + H+ + NADH(2-)  (peroxisome)
   Genes: (HGNC:10606 and (HGNC:3247 or HGNC:5213)) or ((HGNC:3247 or HGNC:5213) and HGNC:82)

347. Beta oxidation of fatty acid (FAOXC184_6Z_9Z_12Z_15Zx)
   coenzyme A(4-) + H2O + NAD(1-) + dioxygen + (6Z,9Z,12Z,15Z)-octadecatetraenoyl-CoA(4-) => acetyl-CoA(4-) + C16:4 fatty acyl-coa, derived from C18:4 + hydrogen peroxide + H+ + NADH(2-)  (peroxisome)
   Genes: (HGNC:10606 and HGNC:119 and (HGNC:3247 or HGNC:5213)) or (HGNC:119 and (HGNC:3247 or HGNC:5213) and HGNC:82)

348. Beta oxidation of fatty acid (FAOXC185_3Z_6Z_9Z_12Z_15Zx)
   C18:5 fatty acyl-coa, derived from C20:5 + coenzyme A(4-) + H2O + NAD(1-) => acetyl-CoA(4-) + C16:4 fatty acyl-coa, derived from C18:4 + H+ + NADH(2-)  (peroxisome)
   Genes: (HGNC:10606 and (HGNC:3247 or HGNC:5213)) or ((HGNC:3247 or HGNC:5213) and HGNC:82)

349. Beta oxidation of long chain fatty acid (FAOXC201181x)
   (11Z)-eicosenoyl-CoA(4-) + coenzyme A(4-) + H2O + NAD(1-) + dioxygen => acetyl-CoA(4-) + hydrogen peroxide + H+ + NADH(2-) + oleoyl-CoA(4-)  (peroxisome)
   Genes: (HGNC:10606 and HGNC:119 and (HGNC:3247 or HGNC:5213)) or (HGNC:119 and (HGNC:3247 or HGNC:5213) and HGNC:82)

350. Beta oxidation of long chain fatty acid (FAOXC204_5Z_8Z_11Z_14Zx)
   arachidonoyl-CoA(4-) + coenzyme A(4-) + H2O + NAD(1-) + dioxygen => acetyl-CoA(4-) + C18:4 fatty acyl-coa + hydrogen peroxide + H+ + NADH(2-)  (peroxisome)
   Genes: (HGNC:10606 and HGNC:119 and (HGNC:3247 or HGNC:5213)) or (HGNC:119 and (HGNC:3247 or HGNC:5213) and HGNC:82)

351. Beta oxidation of long chain fatty acid (FAOXC221201x)
   erucoyl-CoA(4-) + coenzyme A(4-) + H2O + NAD(1-) + dioxygen => acetyl-CoA(4-) + (11Z)-eicosenoyl-CoA(4-) + hydrogen peroxide + H+ + NADH(2-)  (peroxisome)
   Genes: (HGNC:10606 and HGNC:119 and (HGNC:3247 or HGNC:5213)) or (HGNC:119 and (HGNC:3247 or HGNC:5213) and HGNC:82)

352. Beta oxidation of long chain fatty acid (FAOXC225_4Z_7Z_10Z_13Z_16Zx)
   coenzyme A(4-) + docosa-4,7,10,13,16-pentaenoyl coenzyme A + H2O + NAD(1-) + NADPH(4-) + dioxygen => acetyl-CoA(4-) + arachidonoyl-CoA(4-) + hydrogen peroxide + NADH(2-) + NADP(3-)  (peroxisome)
   Genes: (HGNC:10606 and HGNC:119 and HGNC:2754 and (HGNC:3247 or HGNC:5213)) or (HGNC:119 and HGNC:2754 and (HGNC:3247 or HGNC:5213) and HGNC:82)

353. RE2985 (RE2985X)
   arachidonoyl-CoA(4-) + dioxygen => 2-trans-cis,cis,cis,cis-4,8,11,14-eicosapentaenoyl-CoA + hydrogen peroxide  (peroxisome)
   Genes: HGNC:119 or HGNC:120 or HGNC:121

354. Beta oxidation of long chain fatty acid (FAOXC241221x)
   coenzyme A(4-) + H2O + NAD(1-) + (15Z)-tetracosenoyl-CoA(4-) + dioxygen => acetyl-CoA(4-) + erucoyl-CoA(4-) + hydrogen peroxide + H+ + NADH(2-)  (peroxisome)
   Genes: (HGNC:10606 and HGNC:119 and (HGNC:3247 or HGNC:5213)) or (HGNC:119 and (HGNC:3247 or HGNC:5213) and HGNC:82)

355. fatty acid beta oxidation(C22:6-->C22:5)x (FAOXC226C225x)
   2,4,7,10,13,16-docosahexenoylcoa + H+ + NADPH(4-) => 3,7,10,13,16-docosapentenoylcoa + NADP(3-)  (peroxisome)
   Genes: HGNC:2754

356. isomerization(C22:5)x (FAOXC225x)
   3,7,10,13,16-docosapentenoylcoa => 2,7,10,13,16-docosapentenoylcoa  (peroxisome)
   Genes: HGNC:14601 or HGNC:3247

357. RE2997 (RE2997X)
   gamma-linolenoyl-CoA(4-) + dioxygen => 2E,6Z,9Z,12Z-octadecatetraenoyl-CoA + hydrogen peroxide  (peroxisome)
   Genes: HGNC:119 or HGNC:120 or HGNC:121

358. RE2990 (RE2990X)
   2E,6Z,9Z,12Z-octadecatetraenoyl-CoA + H2O <=> 3(S)-hydroxy-6Z,9Z,12Z-octadecatrienoyl-CoA  (peroxisome)
   Genes: HGNC:3247

359. RE2624 (RE2624X)
   3alpha,7alpha,12alpha-trihydroxy-5beta-cholestan-26-oyl-CoA <=> (25R)-3alpha,7alpha,12alpha-trihydroxy-5beta-cholestan-26-oyl-CoA(4-) + 4 H+  (peroxisome)
   Genes: HGNC:451

360. RE2986 (RE2986X)
   trans-2-cis,cis,cis-8,11,14-eicosatetraenoyl-CoA + H2O <=> 3(S)-hydroxy-dihomo-gama-linolenoyl-CoA  (peroxisome)
   Genes: HGNC:3247

361. RE3004 (RE3004M)
   trans-2-cis-8-tetradecadienoyl-CoA + H2O <=> (3S)-3-hydroxy-cis-8-tetradecenoyl-CoA  (mitochondrion)
   Genes: HGNC:3151 or HGNC:3247 or HGNC:4801 or HGNC:4803

362. RE3192 (RE3192M)
   4(R),8-dimethyl-trans-2-nonenoyl-CoA + H2O <=> 3(S)-hydroxy-4(R),8-dimethyl-nonanoyl-CoA  (mitochondrion)
   Genes: HGNC:3151 or HGNC:3247 or HGNC:4801 or HGNC:4803

363. RE3247 (RE3247X)
   3alpha,7alpha,12alpha-trihydroxy-5beta-cholestan-26-oyl-CoA + dioxygen => 3alpha,7alpha,12alpha-trihydroxy-5beta-cholest-24-en-26-oyl-CoA + hydrogen peroxide + 4 H+  (peroxisome)
   Genes: HGNC:119 or HGNC:120 or HGNC:121

364. production of propionylcarnitine (C30CPT1)
   (R)-carnitine + propionyl-CoA(4-) => coenzyme A(4-) + O-propanoylcarnitine  (cytoplasm)
   Genes: HGNC:18540 or HGNC:2328 or HGNC:2329

365. fatty acid alpha oxidation(2-Hydroxyphytanoyl-CoA)(nad)x (FAOXC15NADx)
   H2O + NAD(1-) + 2-hydroxyphytanoyl-CoA(4-) => formyl-CoA(4-) + 2 H+ + NADH(2-) + pristanic acid  (peroxisome)
   Genes: HGNC:17856 and HGNC:403

366. fatty acid beta oxidation(C18:2-->C18:2OH)m (FAOXC182C182OHm)
   FAD + H2O + linoleoyl-CoA => 3-hydroxyoctadecadienoylcoa + FADH2(2-)  (mitochondrion)
   Genes: HGNC:4801 and HGNC:92

367. transport of 3-hydroxyoctadecadienoyl coa from mitochondria into cytosol (OCTDEC2ACBP)
   3-hydroxyoctadecadienoylcoa [mitochondrion] <=> 3-hydroxyoctadecadienoylcoa [cytoplasm]
   Genes: HGNC:2690

368. fatty acid beta oxidation(C22:5-->C22:6)m (FAOXC225C226m)
   docosa-4,7,10,13,16-pentaenoyl coenzyme A + FAD => 2,4,7,10,13,16-docosahexenoylcoa + FADH2(2-)  (mitochondrion)
   Genes: HGNC:92

369. fatty acid beta oxidation(C22:6-->C22:5)m (FAOXC226C225m)
   2,4,7,10,13,16-docosahexenoylcoa + H+ + NADPH(4-) => 3,7,10,13,16-docosapentenoylcoa + NADP(3-)  (mitochondrion)
   Genes: HGNC:2753

370. isomerization(C22:5)m (FAOXC225m)
   3,7,10,13,16-docosapentenoylcoa => 2,7,10,13,16-docosapentenoylcoa  (mitochondrion)
   Genes: HGNC:2703

371. fatty acid beta oxidation(C22:5-->C22:6)x (FAOXC225C226x)
   docosa-4,7,10,13,16-pentaenoyl coenzyme A + dioxygen => 2,4,7,10,13,16-docosahexenoylcoa + hydrogen peroxide  (peroxisome)
   Genes: HGNC:119

372. fatty acid beta oxidation(C22:6-->C22:7)m (FAOXC226C227m)
   docosahexaenoyl-CoA(4-) + FAD => 2,4,7,10,13,16,19-docosaheptenoylcoa + FADH2(2-)  (mitochondrion)
   Genes: HGNC:92

373. fatty acid beta oxidation(C22:7-->C22:6)m (FAOXC227C226m)
   2,4,7,10,13,16,19-docosaheptenoylcoa + H+ + NADPH(4-) => 3,7,10,13,16,19-docosahexenoylcoa + NADP(3-)  (mitochondrion)
   Genes: HGNC:2753

374. isomerization(C22:6)m (FAOXC226m)
   3,7,10,13,16,19-docosahexenoylcoa => 2,7,10,13,16,19-docosahexenoylcoa  (mitochondrion)
   Genes: HGNC:2703

375. fatty acid beta oxidation(C22:6-->C20:5)m (FAOXC226C205m)
   2,7,10,13,16,19-docosahexenoylcoa + coenzyme A(4-) + H2O + NAD(1-) => acetyl-CoA(4-) + H+ + NADH(2-) + (5Z,8Z,11Z,14Z,17Z)-icosapentaenoyl-CoA(4-)  (mitochondrion)
   Genes: HGNC:4801 and HGNC:4803 and HGNC:92

376. fatty acid beta oxidation(C5-->C5OH)m (FAOXC5C5OHm)
   3-methylbut-2-enoyl-CoA(4-) + H2O + 4 H+ => 3-hydroxyisovaleryl-CoA  (mitochondrion)

377. transport of 3-hydroxyisovalerylcoa from mitochondria into the cytosol (HIVCACBP)
   3-hydroxyisovaleryl-CoA [mitochondrion] <=> 3-hydroxyisovaleryl-CoA [cytoplasm]
   Genes: HGNC:2690

378. fatty acid omega oxidation(w-OHC16-->C16DC)c (FAOXOHC16C16DCc)
   H2O + 2 NAD(1-) + 16-hydroxypalmitate => H+ + hexadecanedioic acid + 2 NADH(2-)  (cytoplasm)
   Genes: HGNC:253 and HGNC:403

379. transport of 2-methylcrotonoyl-CoA into cytosol (2MB2COAc)
   2-methylcrotonoyl-CoA(4-) [mitochondrion] <=> 2-methylcrotonoyl-CoA(4-) [cytoplasm]
   Genes: HGNC:2690

380. transport of (R)-3-hydroxybutanoyl-CoA into cytosol (3HBCOARc)
   (R)-3-hydroxybutanoyl-CoA(4-) [mitochondrion] <=> (R)-3-hydroxybutanoyl-CoA(4-) [cytoplasm]
   Genes: HGNC:2690

381. transport of Decanoate (n-C10:0) into the cell by diffusion (DCATDc)
   decanoate [extracellular space] <=> decanoate [cytoplasm]
   Genes: HGNC:10996

382. transport of Decanoate (n-C10:0) into the E.R. by diffusion (DCATDr)
   decanoate [cytoplasm] <=> decanoate [endoplasmic reticulum]

383. fatty acid omega oxidation(MC10-->w-OHMC10)er (FAOXMC10OHMC10r)
   decanoate + H+ + NADPH(4-) + dioxygen => H2O + NADP(3-) + w-hydroxydecanoicacid  (endoplasmic reticulum)
   Genes: HGNC:2645 and HGNC:2646

384. transport of w-hydroxydecanoic acid by diffusion (OMHDEACIDTD)
   w-hydroxydecanoicacid [endoplasmic reticulum] <=> w-hydroxydecanoicacid [cytoplasm]

385. fatty acid omega oxidation(w-OHMC10-->DC10)c (FAOXOHMC10DC10c)
   H2O + 2 NAD(1-) + w-hydroxydecanoicacid => 3 H+ + 2 NADH(2-) + sebacic acid  (cytoplasm)
   Genes: HGNC:253 and HGNC:403

386. uptake of docosanoic acid by cells by diffusion (DOCOSACTDe)
   behenate [extracellular space] <=> behenate [cytoplasm]

387. transport of glutaryl-CoA(5-) from mitochondria into cytosol (GLUTCOAACBP)
   glutaryl-CoA(5-) [mitochondrion] <=> glutaryl-CoA(5-) [cytoplasm]
   Genes: HGNC:2690

388. transport of (S)-3-Hydroxydecanoyl-CoA from mitochondria into the cytosol (HDCACBP)
   (S)-3-hydroxydecanoyl-CoA(4-) [mitochondrion] <=> (S)-3-hydroxydecanoyl-CoA(4-) [cytoplasm]
   Genes: HGNC:2690

389. transport of Isovaleryl-CoA from mitochondria into cytosol (IVCOAACBP)
   isovaleryl-CoA(4-) [mitochondrion] => isovaleryl-CoA(4-) [cytoplasm]
   Genes: HGNC:2690

390. transport of myristoyl carnitine into extra cellular space (TDCRNe)
   O-tetradecanoyl-L-carnitine [cytoplasm] => O-tetradecanoyl-L-carnitine [extracellular space]

391. Palmitate:CoA ligase (AMP-forming) Fatty acid metabolism EC:6.2.1.3 (r0311)
   ATP(4-) + coenzyme A(4-) + palmitate => AMP(2-) + palmitoyl-CoA(4-) + diphosphate(3-)  (endoplasmic reticulum)
   Genes: HGNC:10996 or HGNC:16496 or HGNC:16526 or HGNC:24174 or HGNC:3569 or HGNC:3570 or HGNC:3571

392. EC:6.2.1.3 (r1487)
   ATP(4-) + coenzyme A(4-) + palmitoleate <=> palmitoleoyl-CoA(4-) + AMP(2-) + diphosphate(3-)  (endoplasmic reticulum)
   Genes: HGNC:10996 or HGNC:16496 or HGNC:16526 or HGNC:24174 or HGNC:3569 or HGNC:3570 or HGNC:3571

393. Palmitoyl-CoA:L-carnitine O-palmitoyltransferase Fatty acid metabolism EC:2.3.1.21 (r0444)
   palmitoleoyl-CoA(4-) + (R)-carnitine <=> coenzyme A(4-) + O-palmitoleoylcarnitine  (endoplasmic reticulum)

394. Palmitoyl-CoA:L-carnitine O-palmitoyltransferase Fatty acid metabolism EC:2.3.1.21 (r0434)
   coenzyme A(4-) + O-palmitoyl-L-carnitine => (R)-carnitine + palmitoyl-CoA(4-)  (endoplasmic reticulum)

395. Palmitoyl-CoA:L-carnitine O-palmitoyltransferase Fatty acid metabolism EC:2.3.1.21 (r0438)
   (R)-carnitine + linoleoyl-CoA <=> coenzyme A(4-) + O-linoelaidylcarnitine  (endoplasmic reticulum)

396. Palmitoyl-CoA:L-carnitine O-palmitoyltransferase Fatty acid metabolism EC:2.3.1.21 (r0441)
   arachidonoyl-CoA(4-) + (R)-carnitine <=> C20:4 carnitine + coenzyme A(4-)  (endoplasmic reticulum)

397. EC:6.2.1.3 (r1251)
   ATP(4-) + coenzyme A(4-) + palmitoleate => AMP(2-) + (E)-hexadec-2-enoyl-CoA(4-) + diphosphate(3-)  (endoplasmic reticulum)
   Genes: HGNC:10996 or HGNC:16496 or HGNC:16526 or HGNC:24174 or HGNC:3569 or HGNC:3570 or HGNC:3571

398. RE3114 (RE3114R)
   ATP(4-) + coenzyme A(4-) + alpha-linolenate <=> AMP(2-) + alpha-linolenoyl-CoA + diphosphate(3-)  (endoplasmic reticulum)
   Genes: HGNC:10996 or HGNC:16496 or HGNC:16526 or HGNC:3569 or HGNC:3570 or HGNC:3571

399. RE3132 (RE3132R)
   ATP(4-) + coenzyme A(4-) + all-cis-5,8,11,14,17-icosapentaenoate <=> AMP(2-) + diphosphate(3-) + (5Z,8Z,11Z,14Z,17Z)-icosapentaenoyl-CoA(4-)  (endoplasmic reticulum)
   Genes: HGNC:10996 or HGNC:16496 or HGNC:16526 or HGNC:3569 or HGNC:3570 or HGNC:3571

400. RE3146 (RE3146R)
   ATP(4-) + coenzyme A(4-) + (6Z,9Z,12Z,15Z,18Z,21Z)-tetracosahexaenoate <=> AMP(2-) + diphosphate(3-) + (6Z,9Z,12Z,15Z,18Z,21Z)-tetracosahexaenoyl-CoA(4-)  (endoplasmic reticulum)
   Genes: HGNC:10996 or HGNC:16496 or HGNC:16526 or HGNC:3569 or HGNC:3570 or HGNC:3571

401. RE3160 (RE3160R)
   ATP(4-) + coenzyme A(4-) + (6Z,9Z,12Z,15Z,18Z)-tetracosapentaenoate <=> AMP(2-) + diphosphate(3-) + (6Z,9Z,12Z,15Z,18Z)-tetracosapentaenoyl-CoA(4-)  (endoplasmic reticulum)
   Genes: HGNC:10996 or HGNC:16496 or HGNC:16526 or HGNC:3569 or HGNC:3570 or HGNC:3571

402. EC:6.2.1.3 (r1253)
   ATP(4-) + coenzyme A(4-) + stearate => AMP(2-) + diphosphate(3-) + stearoyl-CoA(4-)  (endoplasmic reticulum)
   Genes: HGNC:10996 or HGNC:16496 or HGNC:16526 or HGNC:24174 or HGNC:3569 or HGNC:3570 or HGNC:3571

403. EC:6.2.1.3 (r1255)
   ATP(4-) + coenzyme A(4-) + oleate => AMP(2-) + oleoyl-CoA(4-) + diphosphate(3-)  (endoplasmic reticulum)
   Genes: HGNC:10996 or HGNC:16496 or HGNC:16526 or HGNC:24174 or HGNC:3569 or HGNC:3570 or HGNC:3571

404. EC:6.2.1.3 (r1257)
   ATP(4-) + coenzyme A(4-) + linoleate => AMP(2-) + linoleoyl-CoA + diphosphate(3-)  (endoplasmic reticulum)
   Genes: HGNC:10996 or HGNC:16496 or HGNC:16526 or HGNC:24174 or HGNC:3569 or HGNC:3570 or HGNC:3571

405. EC:6.2.1.3 (r1259)
   ATP(4-) + coenzyme A(4-) + alpha-linolenate => AMP(2-) + gamma-linolenoyl-CoA(4-) + diphosphate(3-)  (endoplasmic reticulum)
   Genes: HGNC:10996 or HGNC:16496 or HGNC:16526 or HGNC:24174 or HGNC:3569 or HGNC:3570 or HGNC:3571

406. EC:6.2.1.3 (r1260)
   ATP(4-) + coenzyme A(4-) + gamma-linolenate => AMP(2-) + gamma-linolenoyl-CoA(4-) + diphosphate(3-)  (endoplasmic reticulum)
   Genes: HGNC:10996 or HGNC:16496 or HGNC:16526 or HGNC:24174 or HGNC:3569 or HGNC:3570 or HGNC:3571

407. EC:6.2.1.3 (r1262), EC 6.2.1.15
   arachidonate + ATP(4-) + coenzyme A(4-) => AMP(2-) + arachidonoyl-CoA(4-) + diphosphate(3-)  (endoplasmic reticulum)
   Genes: HGNC:10996 or HGNC:16496 or HGNC:16526 or HGNC:24174 or HGNC:3569 or HGNC:3570 or HGNC:3571

408. fatty acid activation(C16DC)er (FAOXC16DCr)
   ATP(4-) + coenzyme A(4-) + hexadecanedioic acid => AMP(2-) + 2 H+ + hexadecanedioylcoa + diphosphate(3-)  (endoplasmic reticulum)
   Genes: HGNC:16526

409. transport of hexadecanedioyl coa (HEXDICOAACBP)
   hexadecanedioylcoa [endoplasmic reticulum] <=> hexadecanedioylcoa [cytoplasm]
   Genes: HGNC:2690

410. transport of hexadecanedioyl coa (HEXDICOAACBPx)
   hexadecanedioylcoa [endoplasmic reticulum] => hexadecanedioylcoa [peroxisome]
   Genes: HGNC:2690

411. fatty acid beta oxidation(C16:2-->C16:2OH)m (FAOXC162C162OHm)
   FAD + H2O + trans7,10-hexadecadienoylcoa => 3-hydroxy trans7,10-hexadecadienoylcoa + FADH2(2-)  (mitochondrion)
   Genes: HGNC:4801 and HGNC:92

412. transport of 3-hydroxy trans7,10-hexadecadienoylcoa from mitochondria into cytosol (C162ACBP)
   3-hydroxy trans7,10-hexadecadienoylcoa [mitochondrion] <=> 3-hydroxy trans7,10-hexadecadienoylcoa [cytoplasm]
   Genes: HGNC:2690

413. fatty acid beta oxidation trans(C16:2-->C14:2)m (FAOXTC162TC142m)
   coenzyme A(4-) + FAD + H2O + NAD(1-) + trans7,10-hexadecadienoylcoa => acetyl-CoA(4-) + FADH2(2-) + H+ + NADH(2-) + (3E,5Z)-tetradecadienoyl-CoA(4-)  (mitochondrion)
   Genes: HGNC:4801 and HGNC:4803 and HGNC:92

414. fatty acid beta oxidation trans(C18:2-->C16:2)m (FAOXTC182TC162m)
   coenzyme A(4-) + FAD + H2O + linoelaidyl coenzyme A + NAD(1-) => acetyl-CoA(4-) + FADH2(2-) + H+ + NADH(2-) + trans7,10-hexadecadienoylcoa  (mitochondrion)
   Genes: HGNC:4801 and HGNC:4803 and HGNC:92

415. Beta oxidation of fatty acid (FAOXC101_4Em)
   C10:1 fatty acyl-coa, derived from C18:2 + coenzyme A(4-) + FAD + H2O + NAD(1-) + NADPH(4-) => acetyl-CoA(4-) + FADH2(2-) + NADH(2-) + NADP(3-) + octanoyl-CoA(4-)  (mitochondrion)
   Genes: (HGNC:14601 and HGNC:2753 and HGNC:4801 and HGNC:4803 and HGNC:88) or (HGNC:14601 and HGNC:2753 and HGNC:4801 and HGNC:4803 and HGNC:89) or (HGNC:14601 and HGNC:2753 and HGNC:4801 and HGNC:4803 and HGNC:92) or (HGNC:2703 and HGNC:2753 and HGNC:4801 and HGNC:4803 and HGNC:88) or (HGNC:2703 and HGNC:2753 and HGNC:4801 and HGNC:4803 and HGNC:89) or (HGNC:2703 and HGNC:2753 and HGNC:4801 and HGNC:4803 and HGNC:92)

416. Beta oxidation of long chain fatty acid (odd chain) (FAOXC11090m)
   undecanoyl-CoA(4-) + coenzyme A(4-) + FAD + H2O + NAD(1-) => acetyl-CoA(4-) + nonanoyl-CoA(4-) + FADH2(2-) + H+ + NADH(2-)  (mitochondrion)
   Genes: (HGNC:4801 and HGNC:4803 and HGNC:88) or (HGNC:4801 and HGNC:4803 and HGNC:89) or (HGNC:4801 and HGNC:4803 and HGNC:92)

417. Beta oxidation of long chain fatty acid (odd chain) (FAOXC9070m)
   nonanoyl-CoA(4-) + coenzyme A(4-) + FAD + H2O + NAD(1-) => acetyl-CoA(4-) + heptanoyl-CoA(4-) + FADH2(2-) + H+ + NADH(2-)  (mitochondrion)
   Genes: (HGNC:4801 and HGNC:4803 and HGNC:88) or (HGNC:4801 and HGNC:4803 and HGNC:89) or (HGNC:4801 and HGNC:4803 and HGNC:92)

418. Beta oxidation of long chain fatty acid (odd chain) (FAOXC7050m)
   heptanoyl-CoA(4-) + coenzyme A(4-) + FAD + H2O + NAD(1-) => acetyl-CoA(4-) + pentanoyl-CoA(4-) + FADH2(2-) + H+ + NADH(2-)  (mitochondrion)
   Genes: (HGNC:4801 and HGNC:4803 and HGNC:88) or (HGNC:4801 and HGNC:4803 and HGNC:89) or (HGNC:4801 and HGNC:4803 and HGNC:90) or (HGNC:4801 and HGNC:4803 and HGNC:91)

419. Beta oxidation of long chain fatty acid (odd chain) (FAOXC5030m)
   pentanoyl-CoA(4-) + coenzyme A(4-) + FAD + H2O + NAD(1-) => acetyl-CoA(4-) + FADH2(2-) + H+ + NADH(2-) + propionyl-CoA(4-)  (mitochondrion)
   Genes: (HGNC:4801 and HGNC:4803 and HGNC:88) or (HGNC:4801 and HGNC:4803 and HGNC:89) or (HGNC:4801 and HGNC:4803 and HGNC:90) or (HGNC:4801 and HGNC:4803 and HGNC:91)

420. Beta oxidation fatty acid (FAOXC121_3Em)
   C12:1 fatty acyl-coa, derived from C18:1 + coenzyme A(4-) + H2O + NAD(1-) => acetyl-CoA(4-) + decanoyl-CoA(4-) + H+ + NADH(2-)  (mitochondrion)
   Genes: (HGNC:14601 and HGNC:4801 and HGNC:4803) or (HGNC:2703 and HGNC:4801 and HGNC:4803)

421. Beta oxidation of fatty acid (FAOXC122_3E_6Em)
   C12:2 fatty acyl-coa, derived from C18:2 + coenzyme A(4-) + H2O + NAD(1-) => acetyl-CoA(4-) + C10:1 fatty acyl-coa, derived from C18:2 + H+ + NADH(2-)  (mitochondrion)
   Genes: (HGNC:14601 and HGNC:4801 and HGNC:4803) or (HGNC:2703 and HGNC:4801 and HGNC:4803)

422. Beta oxidation of long chain fatty acid (odd chain) (FAOXC130110m)
   tridecanoyl-CoA(4-) + coenzyme A(4-) + FAD + H2O + NAD(1-) => acetyl-CoA(4-) + undecanoyl-CoA(4-) + FADH2(2-) + H+ + NADH(2-)  (mitochondrion)
   Genes: (HGNC:21497 and HGNC:4801 and HGNC:4803) or (HGNC:4801 and HGNC:4803 and HGNC:88) or (HGNC:4801 and HGNC:4803 and HGNC:89) or (HGNC:4801 and HGNC:4803 and HGNC:92)

423. Beta oxidation fatty acid (FAOXC141_5Em)
   C14:1 fatty acyl-coa, derived from C18:1 + coenzyme A(4-) + FAD + H2O + NAD(1-) => acetyl-CoA(4-) + C12:1 fatty acyl-coa, derived from C18:1 + FADH2(2-) + H+ + NADH(2-)  (mitochondrion)
   Genes: (HGNC:21497 and HGNC:4801 and HGNC:4803) or (HGNC:4801 and HGNC:4803 and HGNC:88) or (HGNC:4801 and HGNC:4803 and HGNC:89) or (HGNC:4801 and HGNC:4803 and HGNC:92)

424. Beta oxidation of fatty acid (FAOXC142_5E_8Em)
   C14:2 fatty acyl-coa, derived from C18:2 + coenzyme A(4-) + FAD + H2O + NAD(1-) => acetyl-CoA(4-) + C12:2 fatty acyl-coa, derived from C18:2 + FADH2(2-) + H+ + NADH(2-)  (mitochondrion)
   Genes: (HGNC:21497 and HGNC:4801 and HGNC:4803) or (HGNC:4801 and HGNC:4803 and HGNC:88) or (HGNC:4801 and HGNC:4803 and HGNC:89) or (HGNC:4801 and HGNC:4803 and HGNC:92)

425. Beta oxidation of long chain fatty acid (odd chain) (FAOXC150130m)
   coenzyme A(4-) + FAD + H2O + NAD(1-) + pentadecanoyl Coenzyme A => acetyl-CoA(4-) + tridecanoyl-CoA(4-) + FADH2(2-) + H+ + NADH(2-)  (mitochondrion)
   Genes: (HGNC:21497 and HGNC:4801 and HGNC:4803) or (HGNC:4801 and HGNC:4803 and HGNC:88) or (HGNC:4801 and HGNC:4803 and HGNC:89) or (HGNC:4801 and HGNC:4803 and HGNC:92)

426. Beta oxidation fatty acid (FAOXC161_7Em)
   C16:1 fatty acyl-coa, derived from C18:1 + coenzyme A(4-) + FAD + H2O + NAD(1-) => acetyl-CoA(4-) + C14:1 fatty acyl-coa, derived from C18:1 + FADH2(2-) + H+ + NADH(2-)  (mitochondrion)
   Genes: (HGNC:21497 and HGNC:4801 and HGNC:4803) or (HGNC:4801 and HGNC:4803 and HGNC:88) or (HGNC:4801 and HGNC:4803 and HGNC:89) or (HGNC:4801 and HGNC:4803 and HGNC:92)

427. Beta oxidation of fatty acid (FAOXC162_7E_10Em)
   C16:2 fatty acyl-coa, derived from C18:2 + coenzyme A(4-) + FAD + H2O + NAD(1-) => acetyl-CoA(4-) + C14:2 fatty acyl-coa, derived from C18:2 + FADH2(2-) + H+ + NADH(2-)  (mitochondrion)
   Genes: (HGNC:21497 and HGNC:4801 and HGNC:4803) or (HGNC:4801 and HGNC:4803 and HGNC:88) or (HGNC:4801 and HGNC:4803 and HGNC:89) or (HGNC:4801 and HGNC:4803 and HGNC:92)

428. Beta oxidation of fatty acid (FAOXC162_7Z_10Zm)
   C16:2 fatty acyl-coa, derived from C18:2 + coenzyme A(4-) + FAD + H2O + NAD(1-) => acetyl-CoA(4-) + C14:2 fatty acyl-coa, derived from C18:3 + FADH2(2-) + H+ + NADH(2-)  (mitochondrion)
   Genes: (HGNC:21497 and HGNC:4801 and HGNC:4803) or (HGNC:4801 and HGNC:4803 and HGNC:88) or (HGNC:4801 and HGNC:4803 and HGNC:89) or (HGNC:4801 and HGNC:4803 and HGNC:92)

429. Beta oxidation of fatty acid (FAOXC163_7Z_10Z_13Zm)
   C16:3 fatty acyl-coa, derived from C18:3 + coenzyme A(4-) + FAD + H2O + NAD(1-) => acetyl-CoA(4-) + C14:3 fatty acyl-coa, derived from C18:3 + FADH2(2-) + H+ + NADH(2-)  (mitochondrion)
   Genes: (HGNC:21497 and HGNC:4801 and HGNC:4803) or (HGNC:4801 and HGNC:4803 and HGNC:88) or (HGNC:4801 and HGNC:4803 and HGNC:89) or (HGNC:4801 and HGNC:4803 and HGNC:92)

430. Beta oxidation of long chain fatty acid (odd chain) (FAOXC170150m)
   coenzyme A(4-) + FAD + H2O + heptadecanoyl coa + NAD(1-) => acetyl-CoA(4-) + FADH2(2-) + H+ + NADH(2-) + pentadecanoyl Coenzyme A  (mitochondrion)
   Genes: (HGNC:21497 and HGNC:4801 and HGNC:4803) or (HGNC:4801 and HGNC:4803 and HGNC:88) or (HGNC:4801 and HGNC:4803 and HGNC:89) or (HGNC:4801 and HGNC:4803 and HGNC:92)

431. Beta oxidation fatty acid (FAOXC181_9Em)
   coenzyme A(4-) + FAD + H2O + NAD(1-) + trans-2-octadecenoyl-CoA => acetyl-CoA(4-) + C16:1 fatty acyl-coa, derived from C18:1 + FADH2(2-) + H+ + NADH(2-)  (mitochondrion)
   Genes: (HGNC:21497 and HGNC:4801 and HGNC:4803) or (HGNC:4801 and HGNC:4803 and HGNC:88) or (HGNC:4801 and HGNC:4803 and HGNC:89) or (HGNC:4801 and HGNC:4803 and HGNC:92)

432. Beta oxidation of fatty acid (FAOXC182_9E_12Em)
   coenzyme A(4-) + FAD + H2O + linoelaidyl coenzyme A + NAD(1-) => acetyl-CoA(4-) + C16:2 fatty acyl-coa, derived from C18:2 + FADH2(2-) + H+ + NADH(2-)  (mitochondrion)
   Genes: (HGNC:21497 and HGNC:4801 and HGNC:4803) or (HGNC:4801 and HGNC:4803 and HGNC:88) or (HGNC:4801 and HGNC:4803 and HGNC:89) or (HGNC:4801 and HGNC:4803 and HGNC:92)

433. Beta oxidation of fatty acid (FAOXC182_9Z_12Zm)
   coenzyme A(4-) + FAD + H2O + linoleoyl-CoA + NAD(1-) => acetyl-CoA(4-) + C16:2 fatty acyl-coa, derived from C18:2 + FADH2(2-) + H+ + NADH(2-)  (mitochondrion)
   Genes: (HGNC:21497 and HGNC:4801 and HGNC:4803) or (HGNC:4801 and HGNC:4803 and HGNC:88) or (HGNC:4801 and HGNC:4803 and HGNC:89) or (HGNC:4801 and HGNC:4803 and HGNC:92)

434. Beta oxidation of fatty acid (FAOXC183_9Z_12Z_15Zm)
   coenzyme A(4-) + FAD + H2O + alpha-linolenoyl-CoA + NAD(1-) => acetyl-CoA(4-) + C16:3 fatty acyl-coa, derived from C18:3 + FADH2(2-) + H+ + NADH(2-)  (mitochondrion)
   Genes: (HGNC:21497 and HGNC:4801 and HGNC:4803) or (HGNC:4801 and HGNC:4803 and HGNC:88) or (HGNC:4801 and HGNC:4803 and HGNC:89) or (HGNC:4801 and HGNC:4803 and HGNC:92)

435. Beta oxidation of long chain fatty acid (FAOXC225_4Z_7Z_10Z_13Z_16Zm)
   coenzyme A(4-) + docosa-4,7,10,13,16-pentaenoyl coenzyme A + FAD + H2O + NAD(1-) + NADPH(4-) => acetyl-CoA(4-) + arachidonoyl-CoA(4-) + FADH2(2-) + NADH(2-) + NADP(3-)  (mitochondrion)
   Genes: (HGNC:14601 and HGNC:21497 and HGNC:2753 and HGNC:4801 and HGNC:4803) or (HGNC:14601 and HGNC:2753 and HGNC:30211 and HGNC:4801 and HGNC:4803) or (HGNC:14601 and HGNC:2753 and HGNC:4801 and HGNC:4803 and HGNC:88) or (HGNC:14601 and HGNC:2753 and HGNC:4801 and HGNC:4803 and HGNC:92) or (HGNC:21497 and HGNC:2703 and HGNC:2753 and HGNC:4801 and HGNC:4803) or (HGNC:2703 and HGNC:2753 and HGNC:30211 and HGNC:4801 and HGNC:4803) or (HGNC:2703 and HGNC:2753 and HGNC:4801 and HGNC:4803 and HGNC:88) or (HGNC:2703 and HGNC:2753 and HGNC:4801 and HGNC:4803 and HGNC:92)